Lactobacillus_acidophilus_NCFM_SEED_model (Waschina/gapseqEval): Glycine, serine and threonine metabolism
Organism: Lactobacillus acidophilus NCFM
17 reactions and 18 genes.
The model file names no subsystems; reactions are grouped by the subsystem or pathway that their identifiers have in BiGG, VMH, KEGG or MetaCyc, so a group may be only a fragment of its pathway.

1. ATP:L-aspartate 4-phosphotransferase, EC 2.7.2.4
   ATP + L-Aspartate <=> ADP + 4-Phospho-L-aspartate  (cytosol_0)
   Genes: fig|272621.13.peg.1152 or fig|272621.13.peg.812

2. L-Aspartate-4-semialdehyde:NADP+ oxidoreductase (phosphorylating), EC 1.2.1.11
   NADPH + H+ + 4-Phospho-L-aspartate => NADP + Phosphate + L-Aspartate4-semialdehyde  (cytosol_0)
   Genes: fig|272621.13.peg.819 or fig|272621.13.peg.819

3. L-Homoserine:NAD+ oxidoreductase, EC 1.1.1.3
   NAD + L-Homoserine <=> NADH + H+ + L-Aspartate4-semialdehyde  (cytosol_0)
   Genes: fig|272621.13.peg.1150 or fig|272621.13.peg.1150

4. L-Homoserine:NADP+ oxidoreductase, EC 1.1.1.3
   NADP + L-Homoserine <=> NADPH + H+ + L-Aspartate4-semialdehyde  (cytosol_0)
   Genes: fig|272621.13.peg.1150 or fig|272621.13.peg.1150

5. ATP:(R)-glycerate 3-phosphotransferase, EC 2.7.1.31
   ATP + Glycerate <=> ADP + H+ + 3-Phosphoglycerate  (cytosol_0)
   Genes: fig|272621.13.peg.689 or fig|272621.13.peg.957

6. D-Glycerate:NADP+ 2-oxidoreductase, EC 1.1.1.79, 1.1.1.81
   NADP + Glycerate <=> NADPH + H+ + Hydroxypyruvate  (cytosol_0)
   Genes: fig|272621.13.peg.894 or fig|272621.13.peg.894

7. D Glycerate NAD plus 2 oxidoreductase, EC 1.1.1.26, 1.1.1.29, 1.1.1.81
   NAD + Glycerate <=> NADH + H+ + Hydroxypyruvate  (cytosol_0)
   Genes: fig|272621.13.peg.894 or fig|272621.13.peg.894 or fig|272621.13.peg.894

8. ATP:L-homoserine O-phosphotransferase, EC 2.7.1.39
   ATP + L-Homoserine <=> ADP + H+ + O-Phospho-L-homoserine  (cytosol_0)
   Genes: fig|272621.13.peg.1149

9. O phospho L homoserine phosphate lyase adding waterL threonine forming, EC 4.2.3.1, 4.2.99.2
   H2O + O-Phospho-L-homoserine => Phosphate + L-Threonine  (cytosol_0)
   Genes: fig|272621.13.peg.1151

10. rxn12191, EC 1.1.1.-, 1.1.1.1
   NADP + Choline <=> NADPH + H+ + Betaine aldehyde  (cytosol_0)
   Genes: fig|272621.13.peg.1060 or fig|272621.13.peg.442

11. choline dehydrogenase, EC 1.1.1.1
   NAD + Choline <=> NADH + H+ + Betaine aldehyde  (cytosol_0)
   Genes: fig|272621.13.peg.1060 or fig|272621.13.peg.442

12. L cystathionine cysteine lyase deaminating 2 oxobutanoate forming, EC 4.4.1.1
   H2O + Cystathionine => NH3 + L-Cysteine + 2-Oxobutyrate  (cytosol_0)
   Genes: fig|272621.13.peg.1037 or fig|272621.13.peg.1036

13. L serine hydro lyase adding hydrogen sulfide L cysteine forming, EC 4.2.1.22
   L-Serine + H+ + H2S <=> H2O + L-Cysteine  (cytosol_0)
   Genes: fig|272621.13.peg.1035

14. L threonine ammonia lyase 2 oxobutanoate forming, EC 4.3.1.19
   NH3 + 2-Oxobutyrate => L-Threonine  (cytosol_0)
   Genes: unknown gene

15. L-serine ammonia-lyase, EC 4.2.1.13, 4.3.1.17, 4.3.1.19
   L-Serine => NH3 + Pyruvate  (cytosol_0)
   Genes: fig|272621.13.peg.1323 and fig|272621.13.peg.1322

16. 5,10-Methylenetetrahydrofolate:glycine hydroxymethyltransferase, EC 2.1.2.1
   H2O + Glycine + 5-10-Methylenetetrahydrofolate <=> L-Serine + Tetrahydrofolate  (cytosol_0)
   Genes: fig|272621.13.peg.246

17. S aminomethyldihydrolipoylprotein 6S tetrahydrofolate aminomethyltransferase ammonia forming, EC 2.1.2.10
   Tetrahydrofolate + S-Aminomethyldihydrolipoylprotein => NH3 + 5-10-Methylenetetrahydrofolate + Dihydrolipolprotein  (cytosol_0)
   Genes: fig|272621.13.peg.1475